Drug metabolism - cytochrome P450 in Limosilactobacillus reuteri
Subsystem of Lactobacillus reuteri strain KLR2007 (Tjmoutinho/Lactobacillus), a genome-scale metabolic model of Limosilactobacillus reuteri. It holds 3 reactions and 3 genes.
The model file names no subsystems; reactions are grouped by the subsystem or pathway that their identifiers have in BiGG, VMH, KEGG or MetaCyc, so a group may be only a fragment of its pathway.

1. 4-hydroxy-5-phenyltetrahydro-1,3-oxazin-2-one:NAD+ oxidoreductase, EC 1.1.1.1
   NAD + 4-Hydroxy-5-phenyltetrahydro-1,3-oxazin-2-one <=> NADH + H+ + 5-Phenyl-1,3-oxazinane-2,4-dione  (cytosol)
   Genes: 1598_._298_._peg_._1959 or 1598_._298_._peg_._694 or 1598_._298_._peg_._992

2. alcophosphamide:NAD+ oxidoreductase, EC 1.1.1.1
   NADH + H+ + Aldophosphamide <=> NAD + Alcophosphamide  (cytosol)
   Genes: 1598_._298_._peg_._1959 or 1598_._298_._peg_._694 or 1598_._298_._peg_._992

3. 2-phenyl-1,3-propanediol monocarbamate:NAD+ oxidoreductase, EC 1.1.1.1
   NAD + 2-Phenyl-1,3-propanediol monocarbamate <=> NADH + H+ + 3-Carbamoyl-2-phenylpropionaldehyde  (cytosol)
   Genes: 1598_._298_._peg_._1959 or 1598_._298_._peg_._694 or 1598_._298_._peg_._992